One subsystem of Lactobacillus acidophilus DSM 20242 (Tjmoutinho/Lactobacillus), a genome-scale metabolic model of Lactobacillus acidophilus DSM 20242: 8 reactions and 7 genes.
The model file names no subsystems; reactions are grouped by the subsystem or pathway that their identifiers have in BiGG, VMH, KEGG or MetaCyc, so a group may be only a fragment of its pathway.

1. Nicotinamide amidohydrolase, EC 3.5.1.19, 3.5.1.4
   H2O + Nicotinamide => NH3 + Niacin  (cytosol)
   Genes: 1226679_._3_._peg_._1041

2. Nicotinate D-ribonucleotide:diphosphate phosphoribosyltransferase, EC 2.4.2.11
   PPi + Nicotinate ribonucleotide <=> PRPP + Niacin  (cytosol)
   Genes: 1226679_._3_._peg_._139

3. Nicotinate-nucleotide:pyrophosphate phosphoribosyltransferase (carboxylating), EC 2.4.2.19
   H+ + PRPP + Quinolinate => CO2 + PPi + Nicotinate ribonucleotide  (cytosol)
   Genes: 1226679_._3_._peg_._1803

4. ATP:nicotinamide-nucleotide adenylyltransferase, EC 2.7.7.1, 2.7.7.18
   ATP + Nicotinate ribonucleotide <=> PPi + Deamido-NAD  (cytosol)
   Genes: 1226679_._3_._peg_._1146 or 1226679_._3_._peg_._1146

5. deamido-NAD+:ammonia ligase (AMP-forming), EC 6.3.1.5, 6.3.5.1
   ATP + NH3 + Deamido-NAD => NAD + PPi + AMP + 2 H+  (cytosol)
   Genes: 1226679_._3_._peg_._140

6. ATP:N-ribosylnicotinamide 5'-phosphotransferase, EC 2.7.1.22
   ATP + N-Ribosylnicotinamide <=> ADP + H+ + Nicotinamide ribonucleotide  (cytosol)
   Genes: 1226679_._3_._peg_._882

7. ATP:nicotinamide-nucleotide adenylyltransferase, EC 2.7.7.1, 2.7.7.18
   ATP + Nicotinamide ribonucleotide <=> NAD + PPi  (cytosol)
   Genes: 1226679_._3_._peg_._1146

8. ATP:NAD+ 2'-phosphotransferase, EC 2.7.1.23
   ATP + NAD <=> NADP + ADP + H+  (cytosol)
   Genes: 1226679_._3_._peg_._263

Subsystem: Nicotinate and nicotinamide metabolism